Cell Envelope Biosynthesis in an organism or community that the file does not name
Subsystem of SRR9206195.asm1 (Gibbons-Lab/2021_microbiome_course_data), a genome-scale metabolic model of an organism or community that the file does not name. It holds 46 reactions and 28 genes.
The model file names no subsystems; reactions are grouped by the subsystem or pathway that their identifiers have in BiGG, VMH, KEGG or MetaCyc, so a group may be only a fragment of its pathway.

reaction | equation | compartment | EC | gene rule | PMID
3-hydroxyacyl-[acyl-carrier-protein] dehydratase (n-C8:0) | (R)-3-Hydroxyoctanoyl-[acyl-carrier protein] -> H2O + Trans-Oct-2-enoyl-[acyl-carrier protein] | cytosol | 2.3.1.-, 2.3.1.85, 2.3.1.86, 4.2.1.58, 4.2.1.59, 4.2.1.61 | k141_34_10 | -
Enoyl-[acyl-carrier-protein] reductase (NADH) (n-C8:0) | H+ + NADH + Trans-Oct-2-enoyl-[acyl-carrier protein] -> NAD+ + Octanoyl-ACP (n-C8:0ACP) | cytosol | 2.3.1.- | k141_19_20 | -
Fatty-acyl-ACP hydrolase | H2O + Octanoyl-ACP (n-C8:0ACP) -> Acyl carrier protein + H+ + Octanoate (n-C8:0) | cytosol | 3.1.2.21 | - | -
Acyl-[acyl-carrier-protein] synthetase  (n-C14:1) | Acyl carrier protein + ATP + Tetradecenoate (n-C14:1) -> AMP + Diphosphate + Cis-tetradec-7-enoyl-[acyl-carrier protein] (n-C14:1) | cytosol | 6.2.1.20 | k141_14_9 or k141_63_32 | -
Acyl-[acyl-carrier-protein] synthetase  (n-C16:1) | Acyl carrier protein + ATP + Hexadecenoate (n-C16:1) -> AMP + Cis-hexadec-9-enoyl-[acyl-carrier protein] (n-C16:1) + Diphosphate | cytosol | - | k141_14_9 or k141_63_32 | -
Acyl-[acyl-carrier-protein] synthetase  (n-C12:0) | Acyl carrier protein + ATP + Dodecanoate (n-C12:0) -> AMP + Dodecanoyl-ACP (n-C12:0ACP) + Diphosphate | cytosol | 6.2.1. | k141_14_9 or k141_63_32 | -
Acyl-[acyl-carrier-protein] synthetase  (n-C8:0) | Acyl carrier protein + ATP + Octanoate (n-C8:0) -> AMP + Octanoyl-ACP (n-C8:0ACP) + Diphosphate | cytosol | 6.2.1. | k141_14_9 or k141_63_32 | -
D-alanine-D-alanine ligase (reversible) | 2 D-Alanine + ATP <-> ADP + D-Alanyl-D-alanine + H+ + Phosphate | cytosol | 6.3.2.4 | k141_33_164 or k141_50_129 | -
UDP-N-acetylmuramoyl-L-alanyl-D-glutamyl-meso-2,6-diaminopimeloyl-D-alanyl-D-alanine synthetase | D-Alanyl-D-alanine + ATP + UDP-N-acetylmuramoyl-L-alanyl-D-gamma-glutamyl-meso-2,6-diaminopimelate -> ADP + H+ + Phosphate + UDP-N-acetylmuramoyl-L-alanyl-D-glutamyl-meso-2,6-diaminopimeloyl-D-alanyl-D-alanine | cytosol | 6.3.2.10 | k141_25_22 | -
Phospho-N-acetylmuramoyl-pentapeptide-transferase (meso-2,6-diaminopimelate) | Undecaprenyl phosphate + UDP-N-acetylmuramoyl-L-alanyl-D-glutamyl-meso-2,6-diaminopimeloyl-D-alanyl-D-alanine -> Undecaprenyl-diphospho-N-acetylmuramoyl-L-alanyl-D-glutamyl-meso-2,6-diaminopimeloyl-D-alanyl-D-alanine + UMP | cytosol | 2.7.8.13 | k141_50_417 | -
UDP-N-acetylglucosamine-N-acetylmuramyl-(pentapeptide)pyrophosphoryl-undecaprenol N-acetylglucosamine transferase | UDP-N-acetyl-D-glucosamine + Undecaprenyl-diphospho-N-acetylmuramoyl-L-alanyl-D-glutamyl-meso-2,6-diaminopimeloyl-D-alanyl-D-alanine -> H+ + Undecaprenyl-diphospho-N-acetylmuramoyl-(N-acetylglucosamine)-L-ala-D-glu-meso-2,6-diaminopimeloyl-D-ala-D-ala + UDP | cytosol | 2.4.1.227 | k141_50_189 | -
Fatty-acid-CoA ligase (decanoate transport via vectoral Co-A coupling) | ATP [cytosol] + CoA [cytosol] + Decanoate (n-C10:0) [periplasm] + H+ [periplasm] -> AMP [cytosol] + Decanoyl-CoA (n-C10:0CoA) [cytosol] + H+ [cytosol] + Diphosphate [cytosol] | several | - | k141_0_161 or k141_33_73 or k141_35_59 or k141_63_32 | -
Fatty-acid-CoA thioesterase (decanoate) | Decanoyl-CoA (n-C10:0CoA) + H2O -> CoA + Decanoate (n-C10:0) + H+ | cytosol | 3.1.2.2 | - | -
Fatty-acid-CoA ligase (dodecanoate transport via vectoral Co-A coupling) | ATP [cytosol] + CoA [cytosol] + Dodecanoate (n-C12:0) [periplasm] + H+ [periplasm] -> AMP [cytosol] + Dodecanoyl-CoA (n-C12:0CoA) [cytosol] + H+ [cytosol] + Diphosphate [cytosol] | several | - | k141_0_161 or k141_33_73 or k141_35_59 or k141_63_32 | -
Fatty-acid-CoA thioesterase (dodecanoate) | Dodecanoyl-CoA (n-C12:0CoA) + H2O -> CoA + Dodecanoate (n-C12:0) + H+ | cytosol | 3.1.2.2 | - | -
Fatty-acid-CoA ligase (tetradecanoate transport via vectoral Co-A coupling) | ATP [cytosol] + CoA [cytosol] + H+ [periplasm] + Tetradecanoate (n-C14:0) [periplasm] -> AMP [cytosol] + H+ [cytosol] + Diphosphate [cytosol] + Tetradecanoyl-CoA (n-C14:0CoA) [cytosol] | several | - | k141_0_161 or k141_33_73 or k141_35_59 or k141_63_32 | -
Fatty-acid-CoA thioesterase (tetradecanoate) | H2O + Tetradecanoyl-CoA (n-C14:0CoA) -> CoA + H+ + Tetradecanoate (n-C14:0) | cytosol | 3.1.2.2 | - | -
Fatty-acid-CoA ligase (tetradecenoate transport via vectoral Co-A coupling) | ATP [cytosol] + CoA [cytosol] + H+ [periplasm] + Tetradecenoate (n-C14:1) [periplasm] -> AMP [cytosol] + H+ [cytosol] + Diphosphate [cytosol] + Tetradecenoyl-CoA (n-C14:1CoA) [cytosol] | several | - | k141_0_161 or k141_33_73 or k141_35_59 or k141_63_32 | -
Fatty-acid-CoA thioesterase (tetradecenoate) | H2O + Tetradecenoyl-CoA (n-C14:1CoA) -> CoA + H+ + Tetradecenoate (n-C14:1) | cytosol | - | - | -
Fatty-acid-CoA ligase (hexadecanoate transport via vectoral Co-A coupling) | ATP [cytosol] + CoA [cytosol] + H+ [periplasm] + Hexadecanoate (n-C16:0) [periplasm] -> AMP [cytosol] + H+ [cytosol] + Palmitoyl-CoA (n-C16:0CoA) [cytosol] + Diphosphate [cytosol] | several | - | k141_0_161 or k141_33_73 or k141_35_59 or k141_63_32 | -
Fatty-acid-CoA thioesterase (hexadecanoate) | H2O + Palmitoyl-CoA (n-C16:0CoA) -> CoA + H+ + Hexadecanoate (n-C16:0) | cytosol | 3.1.2.2, 3.1.2.22 | - | -
Fatty-acid-CoA ligase (hexadecenoate transport via vectoral Co-A coupling) | ATP [cytosol] + CoA [cytosol] + H+ [periplasm] + Hexadecenoate (n-C16:1) [periplasm] -> AMP [cytosol] + H+ [cytosol] + Hexadecenoyl-CoA (n-C16:1CoA) [cytosol] + Diphosphate [cytosol] | several | - | k141_0_161 or k141_33_73 or k141_35_59 or k141_63_32 | -
Fatty-acid-CoA thioesterase (hexadecenoate) | H2O + Hexadecenoyl-CoA (n-C16:1CoA) -> CoA + H+ + Hexadecenoate (n-C16:1) | cytosol | - | - | -
Fatty-acid-CoA ligase (octadecanoate transport via vectoral Co-A coupling) | ATP [cytosol] + CoA [cytosol] + H+ [periplasm] + Octadecanoate (n-C18:0) [periplasm] -> AMP [cytosol] + H+ [cytosol] + Diphosphate [cytosol] + Stearoyl-CoA (n-C18:0CoA) [cytosol] | several | - | k141_0_161 or k141_33_73 or k141_35_59 or k141_63_32 | -
Fatty-acid-CoA thioesterase (octadecanoate) | H2O + Stearoyl-CoA (n-C18:0CoA) -> CoA + H+ + Octadecanoate (n-C18:0) | cytosol | 3.1.2.2 | - | -
Fatty-acid-CoA ligase (octadecenoate transport via vectoral Co-A coupling) | ATP [cytosol] + CoA [cytosol] + H+ [periplasm] + Octadecenoate (n-C18:1) [periplasm] -> AMP [cytosol] + H+ [cytosol] + Octadecenoyl-CoA (n-C18:1CoA) [cytosol] + Diphosphate [cytosol] | several | - | k141_0_161 or k141_33_73 or k141_35_59 or k141_63_32 | -
Fatty-acid-CoA thioesterase (octadecenoate) | H2O + Octadecenoyl-CoA (n-C18:1CoA) -> CoA + H+ + Octadecenoate (n-C18:1) | cytosol | - | - | -
Fatty-acid-CoA ligase (hexanoate transport via vectoral Co-A coupling) | ATP [cytosol] + CoA [cytosol] + H+ [periplasm] + Hexanoate (n-C6:0) [periplasm] -> AMP [cytosol] + H+ [cytosol] + Hexanoyl-CoA (n-C6:0CoA) [cytosol] + Diphosphate [cytosol] | several | - | k141_0_161 or k141_33_73 or k141_35_59 or k141_63_32 | -
Fatty-acid-CoA thioesterase (hexanoate) | H2O + Hexanoyl-CoA (n-C6:0CoA) -> CoA + H+ + Hexanoate (n-C6:0) | cytosol | - | - | -
Fatty-acid-CoA ligase (octanoate transport via vectoral Co-A coupling) | ATP [cytosol] + CoA [cytosol] + H+ [periplasm] + Octanoate (n-C8:0) [periplasm] -> AMP [cytosol] + H+ [cytosol] + Octanoyl-CoA (n-C8:0CoA) [cytosol] + Diphosphate [cytosol] | several | - | k141_0_161 or k141_33_73 or k141_35_59 or k141_63_32 | -
Fatty-acid-CoA thioesterase (octanoate) | H2O + Octanoyl-CoA (n-C8:0CoA) -> CoA + H+ + Octanoate (n-C8:0) | cytosol | - | - | -
Glucosamine-1-phosphate N-acetyltransferase | Acetyl-CoA + D-Glucosamine 1-phosphate -> N-Acetyl-D-glucosamine 1-phosphate + CoA + H+ | cytosol | 2.3.1.157, 2.3.1.4 | k141_44_7 | -
UDP-N-acetylglucosamine diphosphorylase | N-Acetyl-D-glucosamine 1-phosphate + H+ + UTP -> Diphosphate + UDP-N-acetyl-D-glucosamine | cytosol | 2.7.7.23 | k141_44_7 | -
UDP-N-acetylglucosamine 1-carboxyvinyltransferase | Phosphoenolpyruvate + UDP-N-acetyl-D-glucosamine -> Phosphate + UDP-N-acetyl-3-O-(1-carboxyvinyl)-D-glucosamine | cytosol | 2.5.1.7 | k141_66_99 | -
UDP-N-acetylenolpyruvoylglucosamine reductase | H+ + NADPH + UDP-N-acetyl-3-O-(1-carboxyvinyl)-D-glucosamine -> NADP+ + UDP-N-acetylmuramate | cytosol | 1.3.1.98 | k141_66_562 | -
UDP-N-acetylmuramoyl-L-alanine synthetase | L-Alanine + ATP + UDP-N-acetylmuramate -> ADP + H+ + Phosphate + UDP-N-acetylmuramoyl-L-alanine | cytosol | 6.3.2.8 | k141_50_188 | -
UDP-N-acetylmuramoyl-L-alanyl-D-glutamate synthetase | ATP + D-Glutamate + UDP-N-acetylmuramoyl-L-alanine -> ADP + H+ + Phosphate + UDP-N-acetylmuramoyl-L-alanyl-D-glutamate | cytosol | 6.3.2.9 | k141_50_416 | -
UDP-N-acetylmuramoyl-L-alanyl-D-glutamyl-meso-2,6-diaminopimelate synthetase | Meso-2,6-Diaminoheptanedioate + ATP + UDP-N-acetylmuramoyl-L-alanyl-D-glutamate -> ADP + H+ + Phosphate + UDP-N-acetylmuramoyl-L-alanyl-D-gamma-glutamyl-meso-2,6-diaminopimelate | cytosol | 6.3.2.13 | k141_50_418 | -
UTP-glucose-1-phosphate uridylyltransferase (irreversible) | D-Glucose 1-phosphate + H+ + UTP -> Diphosphate + UDPglucose | cytosol | 2.7.7.64, 2.7.7.9 | k141_38_1 | -
Glutamine-fructose-6-phosphate transaminase | D-Fructose 6-phosphate + L-Glutamine -> D-Glucosamine 6-phosphate + L-Glutamate | cytosol | 2.6.1.16 | k141_33_18 | -
Phosphoglucosamine mutase | D-Glucosamine 1-phosphate <-> D-Glucosamine 6-phosphate | cytosol | 5.4.2.10 | k141_33_188 or k141_33_22 | -
Glutamate racemase | D-Glutamate <-> L-Glutamate | cytosol | 5.1.1.3 | k141_44_173 | -
Mannose-1-phosphate guanylyltransferase (GDP) | GDP + H+ + D-Mannose 1-phosphate -> GDP-D-mannose + Phosphate | cytosol | 2.7.7.22 | k141_25_24 or k141_38_1 | -
Myo-inositol 1-phosphatase | H2O + 1D-myo-Inositol 1-phosphate -> Myo-Inositol + Phosphate | cytosol | 3.1.3.25 | k141_16_34 or k141_33_19 | -
Undecaprenyl-diphosphatase | H2O + Undecaprenyl diphosphate -> H+ + Phosphate + Undecaprenyl phosphate | cytosol | - | k141_50_174 or k141_50_69 | -
Undecaprenyl-diphosphatase (periplasm) | H2O + Undecaprenyl diphosphate -> H+ + Phosphate + Undecaprenyl phosphate | extracellular space | - | k141_50_174 | -